A KEGG organism pathway
Organism: Gymnogyps californianus (California condor) (Eukaryotes > Animals > Birds > Accipitriformes) (part 1 of 2)
Genes are placed on KEGG's reference pathway by orthology. The organism may not use every step.

Reaction sequence 1
1. Acetyl-[acyl-carrier protein] + Malonyl-[acyl-carrier protein] => Acetoacetyl-[acp]. Acetyl-[acyl-carrier protein] + Malonyl-[acyl-carrier protein] <=> Acetoacetyl-[acp] + CO2 + Acyl-carrier protein (R04355, EC 2.3.1.179, 2.3.1.85). Catalysed by fatty acid synthase, animal type: FASN (127023893); 3-oxoacyl-[acyl-carrier-protein] synthase II: OXSM (127013302).
2. Acetoacetyl-[acp] => (3R)-3-Hydroxybutanoyl-[acyl-carrier protein]. (3R)-3-Hydroxybutanoyl-[acyl-carrier protein] + NADP+ <=> Acetoacetyl-[acp] + NADPH + H+ (R04533, EC 2.3.1.85, 1.1.1.-). Catalysed by fatty acid synthase, animal type: FASN; carbonyl reductase 4 / 3-oxoacyl-[acyl-carrier protein] reductase beta subunit: CBR4 (127015819).
3. (3R)-3-Hydroxybutanoyl-[acyl-carrier protein] => But-2-enoyl-[acyl-carrier protein]. (3R)-3-Hydroxybutanoyl-[acyl-carrier protein] <=> But-2-enoyl-[acyl-carrier protein] + H2O (R04428, EC 2.3.1.85, 4.2.1.-). Catalysed by fatty acid synthase, animal type: FASN; 3-hydroxyacyl-thioester dehydratase, animal type: HTD2 (127021558).
4. But-2-enoyl-[acyl-carrier protein] => Butyryl-[acp]. Butyryl-[acp] + NADP+ <=> But-2-enoyl-[acyl-carrier protein] + NADPH + H+ (R04430, EC 2.3.1.85, 1.3.1.-). Catalysed by fatty acid synthase, animal type: FASN; mitochondrial enoyl-[acyl-carrier protein] reductase / trans-2-enoyl-CoA reductase: MECR (127025072).
5. Butyryl-[acp] + Malonyl-[acyl-carrier protein] => 3-Oxohexanoyl-[acp]. Butyryl-[acp] + Malonyl-[acyl-carrier protein] <=> 3-Oxohexanoyl-[acp] + CO2 + Acyl-carrier protein (R04952, EC 2.3.1.179, 2.3.1.85). Catalysed by fatty acid synthase, animal type: FASN; 3-oxoacyl-[acyl-carrier-protein] synthase II: OXSM.
6. 3-Oxohexanoyl-[acp] => (3R)-3-Hydroxyhexanoyl-[acyl-carrier protein]. (3R)-3-Hydroxyhexanoyl-[acyl-carrier protein] + NADP+ <=> 3-Oxohexanoyl-[acp] + NADPH + H+ (R04953, EC 2.3.1.85, 1.1.1.-). Catalysed by fatty acid synthase, animal type: FASN; carbonyl reductase 4 / 3-oxoacyl-[acyl-carrier protein] reductase beta subunit: CBR4.
7. (3R)-3-Hydroxyhexanoyl-[acyl-carrier protein] => trans-Hex-2-enoyl-[acp]. (3R)-3-Hydroxyhexanoyl-[acyl-carrier protein] <=> trans-Hex-2-enoyl-[acp] + H2O (R04954, EC 2.3.1.85, 4.2.1.-). Catalysed by fatty acid synthase, animal type: FASN; 3-hydroxyacyl-thioester dehydratase, animal type: HTD2.
8. trans-Hex-2-enoyl-[acp] => Hexanoyl-[acp]. Hexanoyl-[acp] + NADP+ <=> trans-Hex-2-enoyl-[acp] + NADPH + H+ (R04956, EC 2.3.1.85, 1.3.1.-). Catalysed by fatty acid synthase, animal type: FASN; mitochondrial enoyl-[acyl-carrier protein] reductase / trans-2-enoyl-CoA reductase: MECR.
9. Hexanoyl-[acp] + Malonyl-[acyl-carrier protein] => 3-Oxooctanoyl-[acp]. Hexanoyl-[acp] + Malonyl-[acyl-carrier protein] <=> 3-Oxooctanoyl-[acp] + CO2 + Acyl-carrier protein (R04957, EC 2.3.1.179, 2.3.1.85). Catalysed by fatty acid synthase, animal type: FASN; 3-oxoacyl-[acyl-carrier-protein] synthase II: OXSM.
10. 3-Oxooctanoyl-[acp] => (3R)-3-Hydroxyoctanoyl-[acyl-carrier protein]. (3R)-3-Hydroxyoctanoyl-[acyl-carrier protein] + NADP+ <=> 3-Oxooctanoyl-[acp] + NADPH + H+ (R04536, EC 2.3.1.85, 1.1.1.-). Catalysed by fatty acid synthase, animal type: FASN; carbonyl reductase 4 / 3-oxoacyl-[acyl-carrier protein] reductase beta subunit: CBR4.
11. (3R)-3-Hydroxyoctanoyl-[acyl-carrier protein] => trans-Oct-2-enoyl-[acp]. (3R)-3-Hydroxyoctanoyl-[acyl-carrier protein] <=> trans-Oct-2-enoyl-[acp] + H2O (R04537, EC 2.3.1.85, 4.2.1.-). Catalysed by fatty acid synthase, animal type: FASN; 3-hydroxyacyl-thioester dehydratase, animal type: HTD2.
12. trans-Oct-2-enoyl-[acp] => Octanoyl-[acp]. Octanoyl-[acp] + NADP+ <=> trans-Oct-2-enoyl-[acp] + NADPH + H+ (R04959, EC 2.3.1.85, 1.3.1.-). Catalysed by fatty acid synthase, animal type: FASN; mitochondrial enoyl-[acyl-carrier protein] reductase / trans-2-enoyl-CoA reductase: MECR.
13. Octanoyl-[acp] + Malonyl-[acyl-carrier protein] => 3-Oxodecanoyl-[acp]. Octanoyl-[acp] + Malonyl-[acyl-carrier protein] <=> 3-Oxodecanoyl-[acp] + CO2 + Acyl-carrier protein (R04960, EC 2.3.1.179, 2.3.1.85). Catalysed by fatty acid synthase, animal type: FASN; 3-oxoacyl-[acyl-carrier-protein] synthase II: OXSM.
14. 3-Oxodecanoyl-[acp] => (3R)-3-Hydroxydecanoyl-[acyl-carrier protein]. (3R)-3-Hydroxydecanoyl-[acyl-carrier protein] + NADP+ <=> 3-Oxodecanoyl-[acp] + NADPH (R04534, EC 2.3.1.85, 1.1.1.-). Catalysed by fatty acid synthase, animal type: FASN; carbonyl reductase 4 / 3-oxoacyl-[acyl-carrier protein] reductase beta subunit: CBR4.
15. (3R)-3-Hydroxydecanoyl-[acyl-carrier protein] => trans-Dec-2-enoyl-[acp]. (3R)-3-Hydroxydecanoyl-[acyl-carrier protein] <=> trans-Dec-2-enoyl-[acp] + H2O (R04535, EC 2.3.1.85, 4.2.1.-). Catalysed by fatty acid synthase, animal type: FASN; 3-hydroxyacyl-thioester dehydratase, animal type: HTD2.
16. trans-Dec-2-enoyl-[acp] => Decanoyl-[acp]. Decanoyl-[acp] + NADP+ <=> trans-Dec-2-enoyl-[acp] + NADPH + H+ (R04962, EC 2.3.1.85, 1.3.1.-). Catalysed by fatty acid synthase, animal type: FASN; mitochondrial enoyl-[acyl-carrier protein] reductase / trans-2-enoyl-CoA reductase: MECR.
17. Decanoyl-[acp] + Malonyl-[acyl-carrier protein] => 3-Oxododecanoyl-[acp]. Decanoyl-[acp] + Malonyl-[acyl-carrier protein] <=> 3-Oxododecanoyl-[acp] + CO2 + Acyl-carrier protein (R04963, EC 2.3.1.179, 2.3.1.85). Catalysed by fatty acid synthase, animal type: FASN; 3-oxoacyl-[acyl-carrier-protein] synthase II: OXSM.
18. 3-Oxododecanoyl-[acp] => (3R)-3-Hydroxydodecanoyl-[acyl-carrier protein]. (3R)-3-Hydroxydodecanoyl-[acyl-carrier protein] + NADP+ <=> 3-Oxododecanoyl-[acp] + NADPH + H+ (R04964, EC 2.3.1.85, 1.1.1.-). Catalysed by fatty acid synthase, animal type: FASN; carbonyl reductase 4 / 3-oxoacyl-[acyl-carrier protein] reductase beta subunit: CBR4.
19. (3R)-3-Hydroxydodecanoyl-[acyl-carrier protein] => trans-Dodec-2-enoyl-[acp]. (3R)-3-Hydroxydodecanoyl-[acyl-carrier protein] <=> trans-Dodec-2-enoyl-[acp] + H2O (R04965, EC 2.3.1.85, 4.2.1.-). Catalysed by fatty acid synthase, animal type: FASN; 3-hydroxyacyl-thioester dehydratase, animal type: HTD2.
20. trans-Dodec-2-enoyl-[acp] => Dodecanoyl-[acyl-carrier protein]. Dodecanoyl-[acyl-carrier protein] + NADP+ <=> trans-Dodec-2-enoyl-[acp] + NADPH + H+ (R04725, EC 2.3.1.85, 1.3.1.-). Catalysed by fatty acid synthase, animal type: FASN; mitochondrial enoyl-[acyl-carrier protein] reductase / trans-2-enoyl-CoA reductase: MECR.
21. Dodecanoyl-[acyl-carrier protein] + Malonyl-[acyl-carrier protein] => 3-Oxotetradecanoyl-[acp]. Dodecanoyl-[acyl-carrier protein] + Malonyl-[acyl-carrier protein] <=> 3-Oxotetradecanoyl-[acp] + CO2 + Acyl-carrier protein (R04726, EC 2.3.1.179, 2.3.1.85). Catalysed by fatty acid synthase, animal type: FASN; 3-oxoacyl-[acyl-carrier-protein] synthase II: OXSM.
22. 3-Oxotetradecanoyl-[acp] => (3R)-3-Hydroxytetradecanoyl-[acyl-carrier protein]. (3R)-3-Hydroxytetradecanoyl-[acyl-carrier protein] + NADP+ <=> 3-Oxotetradecanoyl-[acp] + NADPH + H+ (R04566, EC 2.3.1.85, 1.1.1.-). Catalysed by fatty acid synthase, animal type: FASN; carbonyl reductase 4 / 3-oxoacyl-[acyl-carrier protein] reductase beta subunit: CBR4.
23. (3R)-3-Hydroxytetradecanoyl-[acyl-carrier protein] => trans-Tetradec-2-enoyl-[acp]. (3R)-3-Hydroxytetradecanoyl-[acyl-carrier protein] <=> trans-Tetradec-2-enoyl-[acp] + H2O (R04568, EC 2.3.1.85, 4.2.1.-). Catalysed by fatty acid synthase, animal type: FASN; 3-hydroxyacyl-thioester dehydratase, animal type: HTD2.
24. trans-Tetradec-2-enoyl-[acp] => Tetradecanoyl-[acp]. Tetradecanoyl-[acp] + NADP+ <=> trans-Tetradec-2-enoyl-[acp] + NADPH + H+ (R04967, EC 2.3.1.85, 1.3.1.-). Catalysed by fatty acid synthase, animal type: FASN; mitochondrial enoyl-[acyl-carrier protein] reductase / trans-2-enoyl-CoA reductase: MECR.
25. Tetradecanoyl-[acp] + Malonyl-[acyl-carrier protein] => 3-Oxohexadecanoyl-[acp]. Tetradecanoyl-[acp] + Malonyl-[acyl-carrier protein] <=> 3-Oxohexadecanoyl-[acp] + CO2 + Acyl-carrier protein (R04968, EC 2.3.1.179, 2.3.1.85). Catalysed by fatty acid synthase, animal type: FASN; 3-oxoacyl-[acyl-carrier-protein] synthase II: OXSM.
26. 3-Oxohexadecanoyl-[acp] => (3R)-3-Hydroxypalmitoyl-[acyl-carrier protein]. (3R)-3-Hydroxypalmitoyl-[acyl-carrier protein] + NADP+ <=> 3-Oxohexadecanoyl-[acp] + NADPH + H+ (R04543, EC 2.3.1.85, 1.1.1.-). Catalysed by fatty acid synthase, animal type: FASN; carbonyl reductase 4 / 3-oxoacyl-[acyl-carrier protein] reductase beta subunit: CBR4.
27. (3R)-3-Hydroxypalmitoyl-[acyl-carrier protein] => trans-Hexadec-2-enoyl-[acp]. (3R)-3-Hydroxypalmitoyl-[acyl-carrier protein] <=> trans-Hexadec-2-enoyl-[acp] + H2O (R04544, EC 2.3.1.85, 4.2.1.-). Catalysed by fatty acid synthase, animal type: FASN; 3-hydroxyacyl-thioester dehydratase, animal type: HTD2.
28. trans-Hexadec-2-enoyl-[acp] => Hexadecanoyl-[acp]. Hexadecanoyl-[acp] + NADP+ <=> trans-Hexadec-2-enoyl-[acp] + NADPH + H+ (R04970, EC 2.3.1.85, 1.3.1.-). Catalysed by fatty acid synthase, animal type: FASN; mitochondrial enoyl-[acyl-carrier protein] reductase / trans-2-enoyl-CoA reductase: MECR.

Reaction sequence 2
1. Palmitoyl-CoA => trans-Hexadec-2-enoyl-CoA. Palmitoyl-CoA + FAD <=> trans-Hexadec-2-enoyl-CoA + FADH2 (R01279, EC 1.3.3.6, 1.3.8.7, 1.3.8.8). Catalysed by acyl-CoA oxidase: ACOX3 (127015548), ACOX1 (127024013); acyl-CoA dehydrogenase: ACADM (127018837), 127027978; long-chain-acyl-CoA dehydrogenase: ACADL (127018295).
2. trans-Hexadec-2-enoyl-CoA <=> (S)-3-Hydroxyhexadecanoyl-CoA. (S)-3-Hydroxyhexadecanoyl-CoA <=> trans-Hexadec-2-enoyl-CoA + H2O (R04738, EC 4.2.1.17). Catalysed by enoyl-CoA hydratase: ECHS1 (127017821); enoyl-CoA hydratase / 3-hydroxyacyl-CoA dehydrogenase / 3,2-trans-enoyl-CoA isomerase: EHHADH (127020128); enoyl-CoA hydratase / long-chain 3-hydroxyacyl-CoA dehydrogenase: HADHA (127014690).
3. (S)-3-Hydroxyhexadecanoyl-CoA <=> 3-Oxopalmitoyl-CoA. (S)-3-Hydroxyhexadecanoyl-CoA + NAD+ <=> 3-Oxopalmitoyl-CoA + NADH + H+ (R04737, EC 1.1.1.211, 1.1.1.35). Catalysed by 3-hydroxyacyl-CoA dehydrogenase: HADH (127015866); enoyl-CoA hydratase / 3-hydroxyacyl-CoA dehydrogenase / 3,2-trans-enoyl-CoA isomerase: EHHADH; enoyl-CoA hydratase / long-chain 3-hydroxyacyl-CoA dehydrogenase: HADHA.
4. 3-Oxopalmitoyl-CoA <=> Tetradecanoyl-CoA + Acetyl-CoA. Tetradecanoyl-CoA + Acetyl-CoA <=> CoA + 3-Oxopalmitoyl-CoA (R03991, EC 2.3.1.16). Catalysed by acetyl-CoA acyltransferase 2: ACAA2 (127027230); acetyl-CoA acyltransferase: HADHB (127015302); acetyl-CoA acyltransferase 1: ACAA1 (127012854).
5. Tetradecanoyl-CoA => trans-Tetradec-2-enoyl-CoA. Tetradecanoyl-CoA + FAD <=> trans-Tetradec-2-enoyl-CoA + FADH2 (R03990, EC 1.3.3.6, 1.3.8.7, 1.3.8.8). Catalysed by acyl-CoA oxidase: ACOX3, ACOX1; acyl-CoA dehydrogenase: ACADM, 127027978; long-chain-acyl-CoA dehydrogenase: ACADL.
6. trans-Tetradec-2-enoyl-CoA <=> (S)-3-Hydroxytetradecanoyl-CoA. (S)-3-Hydroxytetradecanoyl-CoA <=> trans-Tetradec-2-enoyl-CoA + H2O (R04740, EC 4.2.1.17). Catalysed by enoyl-CoA hydratase: ECHS1; enoyl-CoA hydratase / 3-hydroxyacyl-CoA dehydrogenase / 3,2-trans-enoyl-CoA isomerase: EHHADH; enoyl-CoA hydratase / long-chain 3-hydroxyacyl-CoA dehydrogenase: HADHA.
7. (S)-3-Hydroxytetradecanoyl-CoA <=> 3-Oxotetradecanoyl-CoA. (S)-3-Hydroxytetradecanoyl-CoA + NAD+ <=> 3-Oxotetradecanoyl-CoA + NADH (R04739, EC 1.1.1.211, 1.1.1.35). Catalysed by 3-hydroxyacyl-CoA dehydrogenase: HADH; enoyl-CoA hydratase / 3-hydroxyacyl-CoA dehydrogenase / 3,2-trans-enoyl-CoA isomerase: EHHADH; enoyl-CoA hydratase / long-chain 3-hydroxyacyl-CoA dehydrogenase: HADHA.
8. 3-Oxotetradecanoyl-CoA <=> Lauroyl-CoA + Acetyl-CoA. Lauroyl-CoA + Acetyl-CoA <=> CoA + 3-Oxotetradecanoyl-CoA (R03858, EC 2.3.1.16). Catalysed by acetyl-CoA acyltransferase 2: ACAA2; acetyl-CoA acyltransferase: HADHB; acetyl-CoA acyltransferase 1: ACAA1.
9. Lauroyl-CoA => 2-trans-Dodecenoyl-CoA. Lauroyl-CoA + FAD <=> 2-trans-Dodecenoyl-CoA + FADH2 (R03857, EC 1.3.3.6, 1.3.8.7, 1.3.8.8). Catalysed by acyl-CoA oxidase: ACOX3, ACOX1; acyl-CoA dehydrogenase: ACADM, 127027978; long-chain-acyl-CoA dehydrogenase: ACADL.
10. 2-trans-Dodecenoyl-CoA <=> (S)-3-Hydroxydodecanoyl-CoA. (S)-3-Hydroxydodecanoyl-CoA <=> 2-trans-Dodecenoyl-CoA + H2O (R04170, EC 4.2.1.17). Catalysed by enoyl-CoA hydratase: ECHS1; enoyl-CoA hydratase / 3-hydroxyacyl-CoA dehydrogenase / 3,2-trans-enoyl-CoA isomerase: EHHADH; enoyl-CoA hydratase / long-chain 3-hydroxyacyl-CoA dehydrogenase: HADHA.
11. (S)-3-Hydroxydodecanoyl-CoA <=> 3-Oxododecanoyl-CoA. (S)-3-Hydroxydodecanoyl-CoA + NAD+ <=> 3-Oxododecanoyl-CoA + NADH + H+ (R04741, EC 1.1.1.211, 1.1.1.35). Catalysed by 3-hydroxyacyl-CoA dehydrogenase: HADH; enoyl-CoA hydratase / 3-hydroxyacyl-CoA dehydrogenase / 3,2-trans-enoyl-CoA isomerase: EHHADH; enoyl-CoA hydratase / long-chain 3-hydroxyacyl-CoA dehydrogenase: HADHA.
12. 3-Oxododecanoyl-CoA <=> Decanoyl-CoA + Acetyl-CoA. Decanoyl-CoA + Acetyl-CoA <=> CoA + 3-Oxododecanoyl-CoA (R04742, EC 2.3.1.16). Catalysed by acetyl-CoA acyltransferase 2: ACAA2; acetyl-CoA acyltransferase: HADHB; acetyl-CoA acyltransferase 1: ACAA1.
13. Decanoyl-CoA => trans-Dec-2-enoyl-CoA. Decanoyl-CoA + FAD <=> trans-Dec-2-enoyl-CoA + FADH2 (R04754, EC 1.3.3.6, 1.3.8.7, 1.3.8.8). Catalysed by acyl-CoA oxidase: ACOX3, ACOX1; acyl-CoA dehydrogenase: ACADM, 127027978; long-chain-acyl-CoA dehydrogenase: ACADL.
14. trans-Dec-2-enoyl-CoA <=> (S)-Hydroxydecanoyl-CoA. (S)-Hydroxydecanoyl-CoA <=> trans-Dec-2-enoyl-CoA + H2O (R04744, EC 4.2.1.17). Catalysed by enoyl-CoA hydratase: ECHS1; enoyl-CoA hydratase / 3-hydroxyacyl-CoA dehydrogenase / 3,2-trans-enoyl-CoA isomerase: EHHADH; enoyl-CoA hydratase / long-chain 3-hydroxyacyl-CoA dehydrogenase: HADHA.
15. (S)-Hydroxydecanoyl-CoA <=> 3-Oxodecanoyl-CoA. (S)-Hydroxydecanoyl-CoA + NAD+ <=> 3-Oxodecanoyl-CoA + NADH + H+ (R04743, EC 1.1.1.211, 1.1.1.35). Catalysed by 3-hydroxyacyl-CoA dehydrogenase: HADH; enoyl-CoA hydratase / 3-hydroxyacyl-CoA dehydrogenase / 3,2-trans-enoyl-CoA isomerase: EHHADH; enoyl-CoA hydratase / long-chain 3-hydroxyacyl-CoA dehydrogenase: HADHA.
16. 3-Oxodecanoyl-CoA <=> Octanoyl-CoA + Acetyl-CoA. Octanoyl-CoA + Acetyl-CoA <=> CoA + 3-Oxodecanoyl-CoA (R03778, EC 2.3.1.16). Catalysed by acetyl-CoA acyltransferase 2: ACAA2; acetyl-CoA acyltransferase: HADHB; acetyl-CoA acyltransferase 1: ACAA1.
17. Octanoyl-CoA => trans-Oct-2-enoyl-CoA. Octanoyl-CoA + FAD <=> trans-Oct-2-enoyl-CoA + FADH2 (R03777, EC 1.3.3.6, 1.3.8.7, 1.3.8.8). Catalysed by acyl-CoA oxidase: ACOX3, ACOX1; acyl-CoA dehydrogenase: ACADM, 127027978; long-chain-acyl-CoA dehydrogenase: ACADL.
18. trans-Oct-2-enoyl-CoA <=> (S)-3-Hydroxyoctanoyl-CoA. (S)-3-Hydroxyoctanoyl-CoA <=> trans-Oct-2-enoyl-CoA + H2O (R04746, EC 4.2.1.17). Catalysed by enoyl-CoA hydratase: ECHS1; enoyl-CoA hydratase / 3-hydroxyacyl-CoA dehydrogenase / 3,2-trans-enoyl-CoA isomerase: EHHADH; enoyl-CoA hydratase / long-chain 3-hydroxyacyl-CoA dehydrogenase: HADHA.
19. (S)-3-Hydroxyoctanoyl-CoA <=> 3-Oxooctanoyl-CoA. (S)-3-Hydroxyoctanoyl-CoA + NAD+ <=> 3-Oxooctanoyl-CoA + NADH + H+ (R04745, EC 1.1.1.211, 1.1.1.35). Catalysed by 3-hydroxyacyl-CoA dehydrogenase: HADH; enoyl-CoA hydratase / 3-hydroxyacyl-CoA dehydrogenase / 3,2-trans-enoyl-CoA isomerase: EHHADH; enoyl-CoA hydratase / long-chain 3-hydroxyacyl-CoA dehydrogenase: HADHA.
20. 3-Oxooctanoyl-CoA <=> Hexanoyl-CoA + Acetyl-CoA. Hexanoyl-CoA + Acetyl-CoA <=> CoA + 3-Oxooctanoyl-CoA (R04747, EC 2.3.1.16). Catalysed by acetyl-CoA acyltransferase 2: ACAA2; acetyl-CoA acyltransferase: HADHB; acetyl-CoA acyltransferase 1: ACAA1.
21. Hexanoyl-CoA => trans-Hex-2-enoyl-CoA. Hexanoyl-CoA + FAD <=> trans-Hex-2-enoyl-CoA + FADH2 (R04751, EC 1.3.3.6, 1.3.8.1, 1.3.8.5, 1.3.8.7, 1.3.8.8). Catalysed by acyl-CoA oxidase: ACOX3, ACOX1; butyryl-CoA dehydrogenase: ACADS (127022925); acyl-CoA dehydrogenase: ACADM, 127027978; long-chain-acyl-CoA dehydrogenase: ACADL; short-chain 2-methylacyl-CoA dehydrogenase: ACADSB (127017732).
22. trans-Hex-2-enoyl-CoA <=> (S)-Hydroxyhexanoyl-CoA. (S)-Hydroxyhexanoyl-CoA <=> trans-Hex-2-enoyl-CoA + H2O (R04749, EC 4.2.1.17). Catalysed by enoyl-CoA hydratase: ECHS1; enoyl-CoA hydratase / 3-hydroxyacyl-CoA dehydrogenase / 3,2-trans-enoyl-CoA isomerase: EHHADH; enoyl-CoA hydratase / long-chain 3-hydroxyacyl-CoA dehydrogenase: HADHA.
23. (S)-Hydroxyhexanoyl-CoA <=> 3-Oxohexanoyl-CoA. (S)-Hydroxyhexanoyl-CoA + NAD+ <=> 3-Oxohexanoyl-CoA + NADH + H+ (R04748, EC 1.1.1.211, 1.1.1.35). Catalysed by 3-hydroxyacyl-CoA dehydrogenase: HADH; enoyl-CoA hydratase / 3-hydroxyacyl-CoA dehydrogenase / 3,2-trans-enoyl-CoA isomerase: EHHADH; enoyl-CoA hydratase / long-chain 3-hydroxyacyl-CoA dehydrogenase: HADHA.
24. 3-Oxohexanoyl-CoA <=> Butanoyl-CoA + Acetyl-CoA. Acetyl-CoA + Butanoyl-CoA <=> CoA + 3-Oxohexanoyl-CoA (R01177, EC 2.3.1.16, 2.3.1.9). Catalysed by acetyl-CoA C-acetyltransferase: ACAT2 (127014337), ACAT1 (127018520); acetyl-CoA acyltransferase 2: ACAA2; acetyl-CoA acyltransferase: HADHB; acetyl-CoA acyltransferase 1: ACAA1.

The pathway described above: Fatty acid metabolism - Gymnogyps californianus (California condor)
KEGG pathway gcl01212
Class: Pathway map
